Cell Envelope Biosynthesis in Escherichia coli (genome 562.46750)
Subsystem of BiGGr 562_46750, a genome-scale metabolic model of Escherichia coli (genome 562.46750). It holds 138 reactions and 54 genes.
The model file names no subsystems; reactions are grouped by the subsystem or pathway that their identifiers have in BiGG, VMH, KEGG or MetaCyc, so a group may be only a fragment of its pathway.

1. phosphoglucosamine mutase (PGAMT), EC 5.4.2.10
   alpha-D-glucosamine 1-phosphate(1-) ⇌ alpha-D-glucosamine 6-phosphate(1-)  (cytosol)
   Genes: HAKCLJGL_00637

2. glutamate racemase (GLUR), EC 5.1.1.3
   D-glutamate(1-) ⇌ L-glutamate(1-)  (cytosol)
   Genes: HAKCLJGL_05102

3. DTDP-4-amino-4,6-dideoxy-D-glucose transaminase (__Ecoli_panGEMs__TDPAGTA)
   dTDP-4-dehydro-6-deoxy-alpha-D-glucose(2-) + L-glutamate(1-) → DTDP-4-amino-4,6-dideoxy-D-galactose + 2-oxoglutarate(2-)  (cytosol)
   Genes: HAKCLJGL_05295

4. DTDP-4-amino-4,6-dideoxy-D-glucose acetyltransferase (__Ecoli_panGEMs__TDPADGAT)
   DTDP-4-amino-4,6-dideoxy-D-galactose + acetyl-CoA(4-) → DTDP-4-acetamido-4,6-dideoxy-D-galactose + coenzyme A(4-) + hydron  (cytosol)
   Genes: HAKCLJGL_05296

5. DTDP-N-4-acetamido-4,6-dideoxy-D-galactose transferase (__Ecoli_panGEMs__AADDGT)
   DTDP-4-acetamido-4,6-dideoxy-D-galactose + beta-D-ManNAcA-(1->4)-alpha-D-GlcNAc-1-diphospho-ditrans,polycis-undecaprenol(3-) → dTDP(3-) + hydron + alpha-D-FucNAc4-(1->4)-beta-D-ManNAcA-(1->4)-D-GlcNAc-undecaprenyl diphosphate(3-)  (cytosol)
   Genes: HAKCLJGL_05293

6. UDP-N-acetylglucosamine diphosphorylase (UAGDP), EC 2.7.7.23
   N-acetyl-alpha-D-glucosamine 1-phosphate(2-) + hydron + UTP(4-) → diphosphate(3-) + UDP-N-acetyl-alpha-D-glucosamine(2-)  (cytosol)
   Genes: HAKCLJGL_00012

7. UDP-N-acetylglucosamine 1-carboxyvinyltransferase (UAGCVT_1)
   phosphonatoenolpyruvate + UDP-N-acetyl-alpha-D-glucosamine(2-) → phosphate + UDP-N-acetyl-3-O-(1-carboxylatovinyl)-alpha-D-glucosamine(3-)  (cytosol)
   Genes: HAKCLJGL_00624

8. UDP-N-acetylenolpyruvoylglucosamine reductase (UAPGR), EC 1.3.1.98
   hydron + NADPH(4-) + UDP-N-acetyl-3-O-(1-carboxylatovinyl)-alpha-D-glucosamine(3-) → NADP(3-) + UDP-N-acetyl-alpha-D-muramate(3-)  (cytosol)
   Genes: HAKCLJGL_05097

9. 3-oxoacyl-[acyl-carrier-protein] reductase (n-C12:0) (__Ecoli_panGEMs__3OAR120)
   3-Oxododecanoyl-[acyl-carrier protein] + hydron + NADPH(4-) ⇌ (R)-3-Hydroxydodecanoyl-[acyl-carrier protein] + NADP(3-)  (cytosol)
   Genes: HAKCLJGL_03218

10. 3-hydroxyacyl-[acyl-carrier-protein] dehydratase (n-C12:0) (__Ecoli_panGEMs__3HAD120)
   (R)-3-Hydroxydodecanoyl-[acyl-carrier protein] → Trans-Dodec-2-enoyl-[acyl-carrier protein] + H2O  (cytosol)
   Genes: HAKCLJGL_04497 or HAKCLJGL_03627

11. Enoyl-[acyl-carrier-protein] reductase (NADPH) (n-C12:0) (__Ecoli_panGEMs__EAR120y)
   Trans-Dodec-2-enoyl-[acyl-carrier protein] + hydron + NADPH(4-) → Dodecanoyl-ACP (n-C12:0ACP) + NADP(3-)  (cytosol)
   Genes: HAKCLJGL_02531

12. 3-oxoacyl-[acyl-carrier-protein] synthase (n-C14:0) (__Ecoli_panGEMs__3OAS140)
   Dodecanoyl-ACP (n-C12:0ACP) + Malonyl-[acyl-carrier protein] + hydron → 3-Oxotetradecanoyl-[acyl-carrier protein] + Acyl carrier protein + CO2  (cytosol)
   Genes: HAKCLJGL_01505 or HAKCLJGL_03216

13. 3-oxoacyl-[acyl-carrier-protein] reductase (n-C14:0) (__Ecoli_panGEMs__3OAR140)
   3-Oxotetradecanoyl-[acyl-carrier protein] + hydron + NADPH(4-) ⇌ (R)-3-Hydroxytetradecanoyl-[acyl-carrier protein] + NADP(3-)  (cytosol)
   Genes: HAKCLJGL_03218

14. 3-hydroxyacyl-[acyl-carrier-protein] dehydratase (n-C14:0) (__Ecoli_panGEMs__3HAD140)
   (R)-3-Hydroxytetradecanoyl-[acyl-carrier protein] → Trans-Tetradec-2-enoyl-[acyl-carrier protein] + H2O  (cytosol)
   Genes: HAKCLJGL_03627 or HAKCLJGL_04497

15. Enoyl-[acyl-carrier-protein] reductase (NADH) (n-C14:0) (__Ecoli_panGEMs__EAR140x)
   Trans-Tetradec-2-enoyl-[acyl-carrier protein] + hydron + NADH(2-) → Myristoyl-ACP (n-C14:0ACP) + NAD(1-)  (cytosol)
   Genes: HAKCLJGL_02531

16. 3-oxoacyl-[acyl-carrier-protein] synthase (n-C16:0) (__Ecoli_panGEMs__3OAS160)
   Malonyl-[acyl-carrier protein] + Myristoyl-ACP (n-C14:0ACP) + hydron → 3-Oxohexadecanoyl-[acyl-carrier protein] + Acyl carrier protein + CO2  (cytosol)
   Genes: HAKCLJGL_01505 or HAKCLJGL_03216

17. 3-oxoacyl-[acyl-carrier-protein] reductase (n-C16:0) (__Ecoli_panGEMs__3OAR160)
   3-Oxohexadecanoyl-[acyl-carrier protein] + hydron + NADPH(4-) ⇌ R-3-hydroxypalmitoyl-[acyl-carrier protein] + NADP(3-)  (cytosol)
   Genes: HAKCLJGL_03218

18. 3-hydroxyacyl-[acyl-carrier-protein] dehydratase (n-C16:0) (__Ecoli_panGEMs__3HAD160)
   R-3-hydroxypalmitoyl-[acyl-carrier protein] → Trans-Hexadec-2-enoyl-[acyl-carrier protein] + H2O  (cytosol)
   Genes: HAKCLJGL_03627 or HAKCLJGL_04497

19. Enoyl-[acyl-carrier-protein] reductase (NADPH) (n-C16:0) (__Ecoli_panGEMs__EAR160y)
   Trans-Hexadec-2-enoyl-[acyl-carrier protein] + hydron + NADPH(4-) → Palmitoyl-ACP (n-C16:0ACP) + NADP(3-)  (cytosol)
   Genes: HAKCLJGL_02531

20. 3-oxoacyl-[acyl-carrier-protein] synthase (n-C18:0) (__Ecoli_panGEMs__3OAS180)
   Malonyl-[acyl-carrier protein] + Palmitoyl-ACP (n-C16:0ACP) + hydron → 3-Oxooctadecanoyl-[acyl-carrier protein] + Acyl carrier protein + CO2  (cytosol)
   Genes: HAKCLJGL_03216 or HAKCLJGL_01505

21. 3-oxoacyl-[acyl-carrier-protein] reductase (n-C18:0) (__Ecoli_panGEMs__3OAR180)
   3-Oxooctadecanoyl-[acyl-carrier protein] + hydron + NADPH(4-) ⇌ (R)-3-Hydroxyoctadecanoyl-[acyl-carrier protein] + NADP(3-)  (cytosol)
   Genes: HAKCLJGL_03218

22. 3-hydroxyacyl-[acyl-carrier-protein] dehydratase (n-C18:0) (__Ecoli_panGEMs__3HAD180)
   (R)-3-Hydroxyoctadecanoyl-[acyl-carrier protein] → Trans-octadec-2-enoyl-[acyl-carrier protein] + H2O  (cytosol)
   Genes: HAKCLJGL_03627 or HAKCLJGL_04497

23. Enoyl-[acyl-carrier-protein] reductase (NADH) (n-C18:0) (__Ecoli_panGEMs__EAR180x)
   Trans-octadec-2-enoyl-[acyl-carrier protein] + hydron + NADH(2-) → Octadecanoyl-ACP (n-C18:0ACP) + NAD(1-)  (cytosol)
   Genes: HAKCLJGL_02531

24. UDPglucose 6-dehydrogenase (UDPGD), EC 1.1.1.22
   H2O + 2 NAD(1-) + UDP-alpha-D-glucose(2-) → 3 hydron + 2 NADH(2-) + UDP-alpha-D-glucuronate(3-)  (cytosol)
   Genes: HAKCLJGL_01881

25. GDP-4-oxo-L-fucose reductase (GOFUCR), EC 1.1.1.271
   GDP-4-dehydro-6-deoxy-alpha-D-mannose(2-) + hydron + NADPH(4-) → GDP-beta-L-fucose(2-) + NADP(3-)  (cytosol)
   Genes: HAKCLJGL_01856

26. 3-oxoacyl-[acyl-carrier-protein] reductase (n-C6:0) (__Ecoli_panGEMs__3OAR60)
   3-Oxohexanoyl-[acyl-carrier protein] + hydron + NADPH(4-) ⇌ (R)-3-Hydroxyhexanoyl-[acyl-carrier protein] + NADP(3-)  (cytosol)
   Genes: HAKCLJGL_03218

27. 3-hydroxyacyl-[acyl-carrier-protein] dehydratase (n-C6:0) (__Ecoli_panGEMs__3HAD60)
   (R)-3-Hydroxyhexanoyl-[acyl-carrier protein] → Trans-Hex-2-enoyl-[acyl-carrier protein] + H2O  (cytosol)
   Genes: HAKCLJGL_03627 or HAKCLJGL_04497

28. Enoyl-[acyl-carrier-protein] reductase (NADPH) (n-C6:0) (__Ecoli_panGEMs__EAR60y)
   Trans-Hex-2-enoyl-[acyl-carrier protein] + hydron + NADPH(4-) → Hexanoyl-ACP (n-C6:0ACP) + NADP(3-)  (cytosol)
   Genes: HAKCLJGL_02531

29. 3-oxoacyl-[acyl-carrier-protein] synthase (n-C8:0) (__Ecoli_panGEMs__3OAS80)
   Hexanoyl-ACP (n-C6:0ACP) + Malonyl-[acyl-carrier protein] + hydron → 3-Oxooctanoyl-[acyl-carrier protein] + Acyl carrier protein + CO2  (cytosol)
   Genes: HAKCLJGL_01505 or HAKCLJGL_03216

30. 3-oxoacyl-[acyl-carrier-protein] reductase (n-C8:0) (__Ecoli_panGEMs__3OAR80)
   3-Oxooctanoyl-[acyl-carrier protein] + hydron + NADPH(4-) ⇌ (R)-3-Hydroxyoctanoyl-[acyl-carrier protein] + NADP(3-)  (cytosol)
   Genes: HAKCLJGL_03218

31. 3-hydroxyacyl-[acyl-carrier-protein] dehydratase (n-C8:0) (__Ecoli_panGEMs__3HAD80)
   (R)-3-Hydroxyoctanoyl-[acyl-carrier protein] → Trans-Oct-2-enoyl-[acyl-carrier protein] + H2O  (cytosol)
   Genes: HAKCLJGL_03627 or HAKCLJGL_04497

32. Enoyl-[acyl-carrier-protein] reductase (NADPH) (n-C8:0) (__Ecoli_panGEMs__EAR80y)
   Trans-Oct-2-enoyl-[acyl-carrier protein] + hydron + NADPH(4-) → Octanoyl-ACP (n-C8:0ACP) + NADP(3-)  (cytosol)
   Genes: HAKCLJGL_02531

33. 3-oxoacyl-[acyl-carrier-protein] synthase (n-C10:0) (__Ecoli_panGEMs__3OAS100)
   Malonyl-[acyl-carrier protein] + Octanoyl-ACP (n-C8:0ACP) + hydron → 3-Oxodecanoyl-[acyl-carrier protein] + Acyl carrier protein + CO2  (cytosol)
   Genes: HAKCLJGL_01505 or HAKCLJGL_03216

34. 3-oxoacyl-[acyl-carrier-protein] reductase (n-C10:0) (__Ecoli_panGEMs__3OAR100)
   3-Oxodecanoyl-[acyl-carrier protein] + hydron + NADPH(4-) ⇌ (R)-3-Hydroxydecanoyl-[acyl-carrier protein] + NADP(3-)  (cytosol)
   Genes: HAKCLJGL_03218

35. 3-hydroxyacyl-[acyl-carrier-protein] dehydratase (n-C10:0) (__Ecoli_panGEMs__3HAD100)
   (R)-3-Hydroxydecanoyl-[acyl-carrier protein] → Trans-Dec-2-enoyl-[acyl-carrier protein] + H2O  (cytosol)
   Genes: HAKCLJGL_03627 or HAKCLJGL_04497

36. Trans-2-decenoyl-ACP isomerase (__Ecoli_panGEMs__T2DECAI)
   Trans-Dec-2-enoyl-[acyl-carrier protein] ⇌ Cis-dec-3-enoyl-[acyl-carrier protein] (n-C10:1)  (cytosol)
   Genes: HAKCLJGL_03627

37. 3-oxoacyl-[acyl-carrier-protein] synthase (n-C12:1) (__Ecoli_panGEMs__3OAS121)
   Cis-dec-3-enoyl-[acyl-carrier protein] (n-C10:1) + Malonyl-[acyl-carrier protein] + hydron → 3-oxo-cis-dodec-5-enoyl-[acyl-carrier protein] + Acyl carrier protein + CO2  (cytosol)
   Genes: HAKCLJGL_01505

38. 3-oxoacyl-[acyl-carrier-protein] reductase (n-C12:1) (__Ecoli_panGEMs__3OAR121)
   3-oxo-cis-dodec-5-enoyl-[acyl-carrier protein] + hydron + NADPH(4-) → (R)-3-hydroxy-cis-dodec-5-enoyl-[acyl-carrier protein] + NADP(3-)  (cytosol)
   Genes: HAKCLJGL_03218

39. 3-hydroxyacyl-[acyl-carrier-protein] dehydratase (n-C12:1) (__Ecoli_panGEMs__3HAD121)
   (R)-3-hydroxy-cis-dodec-5-enoyl-[acyl-carrier protein] → Trans-3-cis-5-dodecenoyl-[acyl-carrier protein] + H2O  (cytosol)
   Genes: HAKCLJGL_03627 or HAKCLJGL_04497

40. Enoyl-[acyl-carrier-protein] reductase (NADPH) (n-C12:1) (__Ecoli_panGEMs__EAR121y)
   Trans-3-cis-5-dodecenoyl-[acyl-carrier protein] + hydron + NADPH(4-) → Cis-dodec-5-enoyl-[acyl-carrier protein] (n-C12:1) + NADP(3-)  (cytosol)
   Genes: HAKCLJGL_02531

41. 3-oxoacyl-[acyl-carrier-protein] synthase (n-C14:1) (__Ecoli_panGEMs__3OAS141)
   Cis-dodec-5-enoyl-[acyl-carrier protein] (n-C12:1) + Malonyl-[acyl-carrier protein] + hydron → 3-oxo-cis-myristol-7-eoyl-[acyl-carrier protein] + Acyl carrier protein + CO2  (cytosol)
   Genes: HAKCLJGL_01505

42. 3-oxoacyl-[acyl-carrier-protein] reductase (n-C14:1) (__Ecoli_panGEMs__3OAR141)
   3-oxo-cis-myristol-7-eoyl-[acyl-carrier protein] + hydron + NADPH(4-) → (R)-3-hydroxy-cis-myristol-7-eoyl-[acyl-carrier protein] + NADP(3-)  (cytosol)
   Genes: HAKCLJGL_03218

43. 3-hydroxyacyl-[acyl-carrier-protein] dehydratase (n-C14:1) (__Ecoli_panGEMs__3HAD141)
   (R)-3-hydroxy-cis-myristol-7-eoyl-[acyl-carrier protein] → Trans-3-cis-7-myristoleoyl-[acyl-carrier protein] + H2O  (cytosol)
   Genes: HAKCLJGL_03627 or HAKCLJGL_04497

44. Enoyl-[acyl-carrier-protein] reductase (NADPH) (n-C14:1) (__Ecoli_panGEMs__EAR141y)
   Trans-3-cis-7-myristoleoyl-[acyl-carrier protein] + hydron + NADPH(4-) → Cis-tetradec-7-enoyl-[acyl-carrier protein] (n-C14:1) + NADP(3-)  (cytosol)
   Genes: HAKCLJGL_02531

45. 3-oxoacyl-[acyl-carrier-protein] synthase (n-C16:1) (__Ecoli_panGEMs__3OAS161)
   Malonyl-[acyl-carrier protein] + Cis-tetradec-7-enoyl-[acyl-carrier protein] (n-C14:1) + hydron → 3-oxo-cis-palm-9-eoyl-[acyl-carrier protein] + Acyl carrier protein + CO2  (cytosol)
   Genes: HAKCLJGL_01505

46. 3-oxoacyl-[acyl-carrier-protein] reductase (n-C16:1) (__Ecoli_panGEMs__3OAR161)
   3-oxo-cis-palm-9-eoyl-[acyl-carrier protein] + hydron + NADPH(4-) → (R)-3-hydroxy-cis-palm-9-eoyl-[acyl-carrier protein] + NADP(3-)  (cytosol)
   Genes: HAKCLJGL_03218

47. 3-hydroxyacyl-[acyl-carrier-protein] dehydratase (n-C16:1) (__Ecoli_panGEMs__3HAD161)
   (R)-3-hydroxy-cis-palm-9-eoyl-[acyl-carrier protein] → Trans-3-cis-9-palmitoleoyl-[acyl-carrier protein] + H2O  (cytosol)
   Genes: HAKCLJGL_03627 or HAKCLJGL_04497

48. Enoyl-[acyl-carrier-protein] reductase (NADH) (n-C16:1) (__Ecoli_panGEMs__EAR161x)
   Trans-3-cis-9-palmitoleoyl-[acyl-carrier protein] + hydron + NADH(2-) → Cis-hexadec-9-enoyl-[acyl-carrier protein] (n-C16:1) + NAD(1-)  (cytosol)
   Genes: HAKCLJGL_02531

49. 3-oxoacyl-[acyl-carrier-protein] synthase (n-C18:1) (__Ecoli_panGEMs__3OAS181)
   Cis-hexadec-9-enoyl-[acyl-carrier protein] (n-C16:1) + Malonyl-[acyl-carrier protein] + hydron → 3-oxo-cis-vacc-11-enoyl-[acyl-carrier protein] + Acyl carrier protein + CO2  (cytosol)
   Genes: HAKCLJGL_03216

50. 3-oxoacyl-[acyl-carrier-protein] reductase (n-C18:1) (__Ecoli_panGEMs__3OAR181)
   3-oxo-cis-vacc-11-enoyl-[acyl-carrier protein] + hydron + NADPH(4-) → (R)-3-hydroxy-cis-vacc-11-enoyl-[acyl-carrier protein] + NADP(3-)  (cytosol)
   Genes: HAKCLJGL_03218

51. 3-hydroxyacyl-[acyl-carrier-protein] dehydratase (n-C18:1) (__Ecoli_panGEMs__3HAD181)
   (R)-3-hydroxy-cis-vacc-11-enoyl-[acyl-carrier protein] → Trans-3-cis-11-vacceoyl-[acyl-carrier protein] + H2O  (cytosol)
   Genes: HAKCLJGL_03627 or HAKCLJGL_04497

52. Enoyl-[acyl-carrier-protein] reductase (NADH) (n-C18:1) (__Ecoli_panGEMs__EAR181x)
   Trans-3-cis-11-vacceoyl-[acyl-carrier protein] + hydron + NADH(2-) → Cis-octadec-11-enoyl-[acyl-carrier protein] (n-C18:1) + NAD(1-)  (cytosol)
   Genes: HAKCLJGL_02531

53. UDP-N-acetyl-D-mannosamine oxidoreductase (UACMAMO), EC 1.1.1.336
   H2O + 2 NAD(1-) + UDP-N-acetyl-alpha-D-mannosamine(2-) → 3 hydron + 2 NADH(2-) + UDP-N-acetyl-alpha-D-mannosaminouronate(3-)  (cytosol)
   Genes: HAKCLJGL_05299

54. glucose-1-phosphate thymidylyltransferase (G1PTT), EC 2.7.7.24
   dTTP(4-) + D-glucopyranose 1-phosphate(2-) + hydron → dTDP-alpha-D-glucose(2-) + diphosphate(3-)  (cytosol)
   Genes: HAKCLJGL_05297

55. dTDPglucose 4,6-dehydratase (TDPGDH), EC 4.2.1.46
   dTDP-alpha-D-glucose(2-) → dTDP-4-dehydro-6-deoxy-alpha-D-glucose(2-) + H2O  (cytosol)
   Genes: HAKCLJGL_05298

56. dTDP-4-dehydrorhamnose 3,5-epimerase (TDPDRE), EC 5.1.3.13
   dTDP-4-dehydro-6-deoxy-alpha-D-glucose(2-) → dTDP-4-dehydro-beta-L-rhamnose(2-)  (cytosol)
   Genes: GAP

57. dTDP-4-dehydrorhamnose reductase (TDPDRR), EC 1.1.1.133
   dTDP-4-dehydro-beta-L-rhamnose(2-) + hydron + NADPH(4-) → dTDP-6-deoxy-beta-L-mannose(2-) + NADP(3-)  (cytosol)
   Genes: GAP

58. 3-oxoacyl-[acyl-carrier-protein] reductase (n-C4:0) (__Ecoli_panGEMs__3OAR40)
   Acetoacetyl-ACP + hydron + NADPH(4-) ⇌ (3R)-3-Hydroxyacyl-[acyl-carrier protein] + NADP(3-)  (cytosol)
   Genes: HAKCLJGL_03218

59. 3-hydroxyacyl-[acyl-carrier-protein] dehydratase (n-C4:0) (__Ecoli_panGEMs__3HAD40)
   (3R)-3-Hydroxyacyl-[acyl-carrier protein] → But-2-enoyl-[acyl-carrier protein] + H2O  (cytosol)
   Genes: HAKCLJGL_03627 or HAKCLJGL_04497

60. Enoyl-[acyl-carrier-protein] reductase (NADPH) (n-C4:0) (__Ecoli_panGEMs__EAR40y)
   But-2-enoyl-[acyl-carrier protein] + hydron + NADPH(4-) → Butyryl-ACP (n-C4:0ACP) + NADP(3-)  (cytosol)
   Genes: HAKCLJGL_02531

61. 3-oxoacyl-[acyl-carrier-protein] synthase (n-C6:0) (__Ecoli_panGEMs__3OAS60)
   Butyryl-ACP (n-C4:0ACP) + Malonyl-[acyl-carrier protein] + hydron → 3-Oxohexanoyl-[acyl-carrier protein] + Acyl carrier protein + CO2  (cytosol)
   Genes: HAKCLJGL_03216 or HAKCLJGL_01505

62. Acyl-[acyl-carrier-protein] synthetase (n-C14:0) (__Ecoli_panGEMs__AACPS1)
   Acyl carrier protein + ATP(4-) + tetradecanoate → Myristoyl-ACP (n-C14:0ACP) + adenosine 5'-monophosphate(2-) + diphosphate(3-)  (cytosol)
   Genes: HAKCLJGL_03217 and HAKCLJGL_00993

63. Fatty-acyl-ACP hydrolase (__Ecoli_panGEMs__FA140ACPHi)
   Myristoyl-ACP (n-C14:0ACP) + H2O → Acyl carrier protein + hydron + tetradecanoate  (cytosol)
   Genes: HAKCLJGL_04223

64. Acyl-[acyl-carrier-protein] synthetase  (n-C14:1) (__Ecoli_panGEMs__AACPS2)
   Acyl carrier protein + ATP(4-) + myristoleate → Cis-tetradec-7-enoyl-[acyl-carrier protein] (n-C14:1) + adenosine 5'-monophosphate(2-) + diphosphate(3-)  (cytosol)
   Genes: HAKCLJGL_03217 and HAKCLJGL_00993

65. Fatty-acyl-ACP hydrolase (__Ecoli_panGEMs__FA141ACPHi)
   Cis-tetradec-7-enoyl-[acyl-carrier protein] (n-C14:1) + H2O → Acyl carrier protein + hydron + myristoleate  (cytosol)
   Genes: HAKCLJGL_04223

66. Acyl-[acyl-carrier-protein] synthetase  (n-C16:0) (__Ecoli_panGEMs__AACPS3)
   Acyl carrier protein + ATP(4-) + hexadecanoate → Palmitoyl-ACP (n-C16:0ACP) + adenosine 5'-monophosphate(2-) + diphosphate(3-)  (cytosol)
   Genes: HAKCLJGL_03217 and HAKCLJGL_00993

67. Fatty-acyl-ACP hydrolase (__Ecoli_panGEMs__FA160ACPHi)
   Palmitoyl-ACP (n-C16:0ACP) + H2O → Acyl carrier protein + hydron + hexadecanoate  (cytosol)
   Genes: HAKCLJGL_04223

68. Acyl-[acyl-carrier-protein] synthetase  (n-C16:1) (__Ecoli_panGEMs__AACPS4)
   Acyl carrier protein + ATP(4-) + palmitoleate → Cis-hexadec-9-enoyl-[acyl-carrier protein] (n-C16:1) + adenosine 5'-monophosphate(2-) + diphosphate(3-)  (cytosol)
   Genes: HAKCLJGL_00993 and HAKCLJGL_03217

69. Fatty-acyl-ACP hydrolase (__Ecoli_panGEMs__FA161ACPHi)
   Cis-hexadec-9-enoyl-[acyl-carrier protein] (n-C16:1) + H2O → Acyl carrier protein + hydron + palmitoleate  (cytosol)
   Genes: HAKCLJGL_04223

70. Acyl-[acyl-carrier-protein] synthetase  (n-C18:1) (__Ecoli_panGEMs__AACPS5)
   Acyl carrier protein + ATP(4-) + oleate → Cis-octadec-11-enoyl-[acyl-carrier protein] (n-C18:1) + adenosine 5'-monophosphate(2-) + diphosphate(3-)  (cytosol)
   Genes: HAKCLJGL_03217 and HAKCLJGL_00993

71. Acyl-[acyl-carrier-protein] synthetase  (n-C10:0) (__Ecoli_panGEMs__AACPS8)
   Acyl carrier protein + ATP(4-) + decanoate → Decanoyl-ACP (n-C10:0ACP) + adenosine 5'-monophosphate(2-) + diphosphate(3-)  (cytosol)
   Genes: HAKCLJGL_03217 and HAKCLJGL_00993

72. 3-oxoacyl-[acyl-carrier-protein] synthase (n-C12:0) (__Ecoli_panGEMs__3OAS120)
   Decanoyl-ACP (n-C10:0ACP) + Malonyl-[acyl-carrier protein] + hydron → 3-Oxododecanoyl-[acyl-carrier protein] + Acyl carrier protein + CO2  (cytosol)
   Genes: HAKCLJGL_03216 or HAKCLJGL_01505

73. Acyl-[acyl-carrier-protein] synthetase  (n-C8:0) (__Ecoli_panGEMs__AACPS9)
   Acyl carrier protein + ATP(4-) + octanoate → Octanoyl-ACP (n-C8:0ACP) + adenosine 5'-monophosphate(2-) + diphosphate(3-)  (cytosol)
   Genes: HAKCLJGL_03217 and HAKCLJGL_00993

74. Fatty-acyl-ACP hydrolase (__Ecoli_panGEMs__FA80ACPHi)
   Octanoyl-ACP (n-C8:0ACP) + H2O → Acyl carrier protein + hydron + octanoate  (cytosol)
   Genes: HAKCLJGL_04223

75. Acyl-[acyl-carrier-protein] synthetase  (n-C18:0) (__Ecoli_panGEMs__AACPS6)
   Acyl carrier protein + ATP(4-) + octadecanoate → Octadecanoyl-ACP (n-C18:0ACP) + adenosine 5'-monophosphate(2-) + diphosphate(3-)  (cytosol)
   Genes: HAKCLJGL_03217 and HAKCLJGL_00993

76. Acyl-[acyl-carrier-protein] synthetase  (n-C12:0) (__Ecoli_panGEMs__AACPS7)
   Acyl carrier protein + ATP(4-) + dodecanoate → Dodecanoyl-ACP (n-C12:0ACP) + adenosine 5'-monophosphate(2-) + diphosphate(3-)  (cytosol)
   Genes: HAKCLJGL_03217 and HAKCLJGL_00993

77. Fatty-acyl-ACP hydrolase (__Ecoli_panGEMs__FA120ACPHi)
   Dodecanoyl-ACP (n-C12:0ACP) + H2O → Acyl carrier protein + dodecanoate + hydron  (cytosol)
   Genes: HAKCLJGL_04223

78. UTP-glucose-1-phosphate uridylyltransferase (irreversible) (GALUi), EC 2.7.7.64, 2.7.7.9
   D-glucopyranose 1-phosphate(2-) + hydron + UTP(4-) → diphosphate(3-) + UDP-alpha-D-glucose(2-)  (cytosol)
   Genes: HAKCLJGL_01867

79. undecaprenyl-phosphate glucose phosphotransferase (UDPGPT)
   ditrans,polycis-undecaprenyl phosphate(2-) + UDP-alpha-D-glucose(2-) ⇌ alpha-D-glucosyl ditrans,polycis-undecaprenyl diphosphate(2-) + uridine 5'-monophosphate(2-)  (cytosol)
   Genes: HAKCLJGL_01861

80. mannose-1-phosphate guanylyltransferase (GDP) (MAN1PT2), EC 2.7.7.22
   GDP(3-) + hydron + alpha-D-mannose 1-phosphate(2-) → GDP-alpha-D-mannose(2-) + phosphate  (cytosol)
   Genes: HAKCLJGL_01877

81. GDP-D-mannose dehydratase (__Ecoli_panGEMs__GMAND)
   GDP-alpha-D-mannose(2-) → Ecoli_panGEMs__gdpofuc_DUP1 + H2O  (cytosol)
   Genes: HAKCLJGL_01874

82. GDP-4-dehydro-6-deoxy-D-mannose epimerase (__Ecoli_panGEMs__GDMANE)
   Ecoli_panGEMs__gdpofuc_DUP1 → GDP-4-dehydro-6-deoxy-alpha-D-mannose(2-)  (cytosol)
   Genes: HAKCLJGL_01856

83. GDP-mannose mannosyl hydrolase (GDPMNH)
   GDP-alpha-D-mannose(2-) + H2O → GDP(3-) + hydron + D-mannopyranose  (cytosol)
   Genes: HAKCLJGL_01857

84. D-alanine-D-alanine ligase (reversible) (ALAALAr), EC 6.3.2.4
   2 D-alanine + ATP(4-) ⇌ ADP(3-) + D-alanyl-D-alanine zwitterion + hydron + phosphate  (cytosol)
   Genes: HAKCLJGL_04247 or HAKCLJGL_04582

85. UDP-N-acetylmuramoyl-L-alanyl-D-glutamyl-meso-2,6-diaminopimeloyl-D-alanyl-D-alanine synthetase (UGMDDS), EC 6.3.2.10
   D-alanyl-D-alanine zwitterion + ATP(4-) + UDP-N-acetyl-alpha-D-muramoyl-L-alanyl-D-gamma-glutamyl-meso-2,6-diaminoheptanedioate(4-) → ADP(3-) + hydron + phosphate + UDP-N-acetylmuramoyl-L-alanyl-gamma-D-glutamyl-meso-2,6-diaminopimeloyl-D-alanyl-D-alaninate(4-)  (cytosol)
   Genes: HAKCLJGL_04588

86. Enoyl-[acyl-carrier-protein] reductase (NADH) (n-C14:1) (__Ecoli_panGEMs__EAR141x)
   Trans-3-cis-7-myristoleoyl-[acyl-carrier protein] + hydron + NADH(2-) → Cis-tetradec-7-enoyl-[acyl-carrier protein] (n-C14:1) + NAD(1-)  (cytosol)
   Genes: HAKCLJGL_02531

87. Enoyl-[acyl-carrier-protein] reductase (NADPH) (n-C18:1) (__Ecoli_panGEMs__EAR181y)
   Trans-3-cis-11-vacceoyl-[acyl-carrier protein] + hydron + NADPH(4-) → Cis-octadec-11-enoyl-[acyl-carrier protein] (n-C18:1) + NADP(3-)  (cytosol)
   Genes: HAKCLJGL_02531

88. Enoyl-[acyl-carrier-protein] reductase (NADPH) (n-C18:0) (__Ecoli_panGEMs__EAR180y)
   Trans-octadec-2-enoyl-[acyl-carrier protein] + hydron + NADPH(4-) → Octadecanoyl-ACP (n-C18:0ACP) + NADP(3-)  (cytosol)
   Genes: HAKCLJGL_02531

89. Enoyl-[acyl-carrier-protein] reductase (NADPH) (n-C16:1) (__Ecoli_panGEMs__EAR161y)
   Trans-3-cis-9-palmitoleoyl-[acyl-carrier protein] + hydron + NADPH(4-) → Cis-hexadec-9-enoyl-[acyl-carrier protein] (n-C16:1) + NADP(3-)  (cytosol)
   Genes: HAKCLJGL_02531

90. Enoyl-[acyl-carrier-protein] reductase (NADPH) (n-C10:0) (__Ecoli_panGEMs__EAR100y)
   Trans-Dec-2-enoyl-[acyl-carrier protein] + hydron + NADPH(4-) → Decanoyl-ACP (n-C10:0ACP) + NADP(3-)  (cytosol)
   Genes: HAKCLJGL_02531

91. Fatty-acyl-ACP hydrolase (__Ecoli_panGEMs__FA100ACPHi)
   Decanoyl-ACP (n-C10:0ACP) + H2O → Acyl carrier protein + decanoate + hydron  (cytosol)
   Genes: HAKCLJGL_04223

92. Enoyl-[acyl-carrier-protein] reductase (NADH) (n-C12:1) (__Ecoli_panGEMs__EAR121x)
   Trans-3-cis-5-dodecenoyl-[acyl-carrier protein] + hydron + NADH(2-) → Cis-dodec-5-enoyl-[acyl-carrier protein] (n-C12:1) + NAD(1-)  (cytosol)
   Genes: HAKCLJGL_02531

93. Enoyl-[acyl-carrier-protein] reductase (NADH) (n-C10:0) (__Ecoli_panGEMs__EAR100x)
   Trans-Dec-2-enoyl-[acyl-carrier protein] + hydron + NADH(2-) → Decanoyl-ACP (n-C10:0ACP) + NAD(1-)  (cytosol)
   Genes: HAKCLJGL_02531

94. Enoyl-[acyl-carrier-protein] reductase (NADH) (n-C12:0) (__Ecoli_panGEMs__EAR120x)
   Trans-Dodec-2-enoyl-[acyl-carrier protein] + hydron + NADH(2-) → Dodecanoyl-ACP (n-C12:0ACP) + NAD(1-)  (cytosol)
   Genes: HAKCLJGL_02531

95. Enoyl-[acyl-carrier-protein] reductase (NADH) (n-C16:0) (__Ecoli_panGEMs__EAR160x)
   Trans-Hexadec-2-enoyl-[acyl-carrier protein] + hydron + NADH(2-) → Palmitoyl-ACP (n-C16:0ACP) + NAD(1-)  (cytosol)
   Genes: HAKCLJGL_02531

96. Enoyl-[acyl-carrier-protein] reductase (NADPH) (n-C14:0) (__Ecoli_panGEMs__EAR140y)
   Trans-Tetradec-2-enoyl-[acyl-carrier protein] + hydron + NADPH(4-) → Myristoyl-ACP (n-C14:0ACP) + NADP(3-)  (cytosol)
   Genes: HAKCLJGL_02531

97. Enoyl-[acyl-carrier-protein] reductase (NADH) (n-C4:0) (__Ecoli_panGEMs__EAR40x)
   But-2-enoyl-[acyl-carrier protein] + hydron + NADH(2-) → Butyryl-ACP (n-C4:0ACP) + NAD(1-)  (cytosol)
   Genes: HAKCLJGL_02531

98. Enoyl-[acyl-carrier-protein] reductase (NADH) (n-C6:0) (__Ecoli_panGEMs__EAR60x)
   Trans-Hex-2-enoyl-[acyl-carrier protein] + hydron + NADH(2-) → Hexanoyl-ACP (n-C6:0ACP) + NAD(1-)  (cytosol)
   Genes: HAKCLJGL_02531

99. Enoyl-[acyl-carrier-protein] reductase (NADH) (n-C8:0) (__Ecoli_panGEMs__EAR80x)
   Trans-Oct-2-enoyl-[acyl-carrier protein] + hydron + NADH(2-) → Octanoyl-ACP (n-C8:0ACP) + NAD(1-)  (cytosol)
   Genes: HAKCLJGL_02531

100. phospho-N-acetylmuramoyl-pentapeptide-transferase (meso-2,6-diaminopimelate) (PAPPT3), EC 2.7.8.13
   ditrans,polycis-undecaprenyl phosphate(2-) + UDP-N-acetylmuramoyl-L-alanyl-gamma-D-glutamyl-meso-2,6-diaminopimeloyl-D-alanyl-D-alaninate(4-) → undecaprenyldiphospho-N-acetylmuramoyl-L-alanyl-D-gamma-glutamyl-meso-2,6-diaminopimeloyl-D-alanyl-D-alanine(4-) + uridine 5'-monophosphate(2-)  (cytosol)
   Genes: HAKCLJGL_04587

101. UDP-N-acetylglucosamine-N-acetylmuramyl-(pentapeptide)pyrophosphoryl-undecaprenol N-acetylglucosamine transferase (UAGPT3), EC 2.4.1.227
   UDP-N-acetyl-alpha-D-glucosamine(2-) + undecaprenyldiphospho-N-acetylmuramoyl-L-alanyl-D-gamma-glutamyl-meso-2,6-diaminopimeloyl-D-alanyl-D-alanine(4-) → hydron + undecaprenyldiphospho-N-acetyl-(N-acetylglucosaminyl)muramoyl-L-alanyl-D-gamma-glutamyl-meso-2,6-diaminopimeloyl-D-alanyl-D-alanine(4-) + UDP(3-)  (cytosol)
   Genes: HAKCLJGL_04584

102. Poly-?-1,6-N-acetyl-D-glucosamine synthase (__Ecoli_panGEMs__PUACGAMS)
   Poly-?-1,6-N-acetyl-D-glucosamine + UDP(3-) ⇌ UDP-N-acetyl-alpha-D-glucosamine(2-)  (cytosol)
   Genes: HAKCLJGL_03402 and HAKCLJGL_03401

103. UDP-N-acetylglucosamine 2-epimerase (UAG2E), EC 5.1.3.14
   UDP-N-acetyl-alpha-D-glucosamine(2-) ⇌ UDP-N-acetyl-alpha-D-mannosamine(2-)  (cytosol)
   Genes: HAKCLJGL_05300

104. UDP-N-acetylglucosamine:undecaprenylphosphate N-acetylglucosamine -1-phosphate transferase (ACGAMT)
   UDP-N-acetyl-alpha-D-glucosamine(2-) + ditrans,polycis-undecaprenyl phosphate(2-) → uridine 5'-monophosphate(2-) + N-acetyl-alpha-D-glucosaminyl-1-diphospho-ditrans,polycis-undecaprenol(2-)  (cytosol)
   Genes: HAKCLJGL_05302

105. UDP-N-acetyl-D-mannosaminuronic acid transferase (ACMAMUT), EC 2.4.1.180
   UDP-N-acetyl-alpha-D-mannosaminouronate(3-) + N-acetyl-alpha-D-glucosaminyl-1-diphospho-ditrans,polycis-undecaprenol(2-) → hydron + UDP(3-) + beta-D-ManNAcA-(1->4)-alpha-D-GlcNAc-1-diphospho-ditrans,polycis-undecaprenol(3-)  (cytosol)
   Genes: HAKCLJGL_05291

106. GDP-mannose phyrophosphatase (GDPMNP), EC 3.6.1.-, 3.6.1.21
   GDP-alpha-D-mannose(2-) + H2O → guanosine 5'-monophosphate(2-) + 2 hydron + alpha-D-mannose 1-phosphate(2-)  (cytosol)
   Genes: HAKCLJGL_01375

107. UDP-N-acetylmuramoyl-L-alanine synthetase (UAMAS), EC 6.3.2.8
   L-alanine + ATP(4-) + UDP-N-acetyl-alpha-D-muramate(3-) → ADP(3-) + hydron + phosphate + UDP-N-acetylmuramoyl-L-alaninate(3-)  (cytosol)
   Genes: HAKCLJGL_04583

108. UDP-N-acetylmuramoyl-L-alanyl-D-glutamate synthetase (UAMAGS), EC 6.3.2.9
   ATP(4-) + D-glutamate(1-) + UDP-N-acetylmuramoyl-L-alaninate(3-) → ADP(3-) + hydron + phosphate + UDP-N-acetyl-alpha-D-muramoyl-L-alanyl-D-glutamate(4-)  (cytosol)
   Genes: HAKCLJGL_04586

109. UDP-N-acetylmuramoyl-L-alanyl-D-glutamyl-meso-2,6-diaminopimelate synthetase (UAAGDS), EC 6.3.2.13
   meso-2,6-diaminopimelic acid dizwitterion + ATP(4-) + UDP-N-acetyl-alpha-D-muramoyl-L-alanyl-D-glutamate(4-) → ADP(3-) + hydron + phosphate + UDP-N-acetyl-alpha-D-muramoyl-L-alanyl-D-gamma-glutamyl-meso-2,6-diaminoheptanedioate(4-)  (cytosol)
   Genes: HAKCLJGL_04589

110. fatty-acid-CoA ligase (hexadecanoate transport via vectoral Co-A coupling) (FACOAL160t2pp)
   ATP(4-) [cytosol] + coenzyme A(4-) [cytosol] + hydron [periplasm] + hexadecanoate [periplasm] → adenosine 5'-monophosphate(2-) [cytosol] + hydron [cytosol] + palmitoyl-CoA(4-) [cytosol] + diphosphate(3-) [cytosol]
   Genes: HAKCLJGL_02300 or HAKCLJGL_02196

111. fatty-acid-CoA thioesterase (hexadecanoate) (FACOAE160), EC 3.1.2.2, 3.1.2.22
   H2O + palmitoyl-CoA(4-) → coenzyme A(4-) + hydron + hexadecanoate  (cytosol)
   Genes: HAKCLJGL_04172

112. fatty-acid-CoA ligase (octadecanoate transport via vectoral Co-A coupling) (FACOAL180t2pp)
   ATP(4-) [cytosol] + coenzyme A(4-) [cytosol] + hydron [periplasm] + octadecanoate [periplasm] → adenosine 5'-monophosphate(2-) [cytosol] + hydron [cytosol] + diphosphate(3-) [cytosol] + stearoyl-CoA(4-) [cytosol]
   Genes: HAKCLJGL_02300 or HAKCLJGL_02196

113. fatty-acid-CoA thioesterase (octadecanoate) (FACOAE180), EC 3.1.2.2
   H2O + stearoyl-CoA(4-) → coenzyme A(4-) + hydron + octadecanoate  (cytosol)
   Genes: HAKCLJGL_04172

114. fatty-acid-CoA ligase (octanoate transport via vectoral Co-A coupling) (FACOAL80t2pp)
   ATP(4-) [cytosol] + coenzyme A(4-) [cytosol] + hydron [periplasm] + octanoate [periplasm] → adenosine 5'-monophosphate(2-) [cytosol] + hydron [cytosol] + octanoyl-CoA(4-) [cytosol] + diphosphate(3-) [cytosol]
   Genes: HAKCLJGL_02196 or HAKCLJGL_02300

115. fatty-acid-CoA thioesterase (octanoate) (FACOAE80)
   H2O + octanoyl-CoA(4-) → coenzyme A(4-) + hydron + octanoate  (cytosol)
   Genes: HAKCLJGL_04172

116. fatty-acid-CoA ligase (hexanoate transport via vectoral Co-A coupling) (FACOAL60t2pp)
   ATP(4-) [cytosol] + coenzyme A(4-) [cytosol] + hydron [periplasm] + hexanoate [periplasm] → adenosine 5'-monophosphate(2-) [cytosol] + hydron [cytosol] + hexanoyl-CoA(4-) [cytosol] + diphosphate(3-) [cytosol]
   Genes: HAKCLJGL_02196 or HAKCLJGL_02300

117. fatty-acid-CoA thioesterase (hexanoate) (FACOAE60)
   H2O + hexanoyl-CoA(4-) → coenzyme A(4-) + hydron + hexanoate  (cytosol)
   Genes: HAKCLJGL_04172

118. fatty-acid-CoA ligase (decanoate transport via vectoral Co-A coupling) (FACOAL100t2pp)
   ATP(4-) [cytosol] + coenzyme A(4-) [cytosol] + decanoate [periplasm] + hydron [periplasm] → adenosine 5'-monophosphate(2-) [cytosol] + decanoyl-CoA(4-) [cytosol] + hydron [cytosol] + diphosphate(3-) [cytosol]
   Genes: HAKCLJGL_02196 or HAKCLJGL_02300

119. fatty-acid-CoA thioesterase (decanoate) (FACOAE100), EC 3.1.2.2
   decanoyl-CoA(4-) + H2O → coenzyme A(4-) + decanoate + hydron  (cytosol)
   Genes: HAKCLJGL_04172

120. fatty-acid-CoA ligase (dodecanoate transport via vectoral Co-A coupling) (FACOAL120t2pp)
   ATP(4-) [cytosol] + coenzyme A(4-) [cytosol] + dodecanoate [periplasm] + hydron [periplasm] → adenosine 5'-monophosphate(2-) [cytosol] + lauroyl-CoA(4-) [cytosol] + hydron [cytosol] + diphosphate(3-) [cytosol]
   Genes: HAKCLJGL_02300 or HAKCLJGL_02196

121. fatty-acid-CoA thioesterase (dodecanoate) (FACOAE120), EC 3.1.2.2
   lauroyl-CoA(4-) + H2O → coenzyme A(4-) + dodecanoate + hydron  (cytosol)
   Genes: HAKCLJGL_04172

122. fatty-acid-CoA ligase (tetradecanoate transport via vectoral Co-A coupling) (FACOAL140t2pp)
   ATP(4-) [cytosol] + coenzyme A(4-) [cytosol] + hydron [periplasm] + tetradecanoate [periplasm] → adenosine 5'-monophosphate(2-) [cytosol] + hydron [cytosol] + diphosphate(3-) [cytosol] + myristoyl-CoA(4-) [cytosol]
   Genes: HAKCLJGL_02300 or HAKCLJGL_02196

123. fatty-acid-CoA thioesterase (tetradecanoate) (FACOAE140), EC 3.1.2.2
   H2O + myristoyl-CoA(4-) → coenzyme A(4-) + hydron + tetradecanoate  (cytosol)
   Genes: HAKCLJGL_04172

124. fatty-acid-CoA ligase (octadecenoate transport via vectoral Co-A coupling) (FACOAL181t2pp)
   ATP(4-) [cytosol] + coenzyme A(4-) [cytosol] + hydron [periplasm] + oleate [periplasm] → adenosine 5'-monophosphate(2-) [cytosol] + hydron [cytosol] + oleoyl-CoA(4-) [cytosol] + diphosphate(3-) [cytosol]
   Genes: HAKCLJGL_02196 or HAKCLJGL_02300

125. fatty-acid-CoA thioesterase (octadecenoate) (FACOAE181)
   H2O + oleoyl-CoA(4-) → coenzyme A(4-) + hydron + oleate  (cytosol)
   Genes: HAKCLJGL_04172

126. fatty-acid-CoA ligase (tetradecenoate transport via vectoral Co-A coupling) (FACOAL141t2pp)
   ATP(4-) [cytosol] + coenzyme A(4-) [cytosol] + hydron [periplasm] + myristoleate [periplasm] → adenosine 5'-monophosphate(2-) [cytosol] + hydron [cytosol] + diphosphate(3-) [cytosol] + (9Z)-myristoleoyl-CoA(4-) [cytosol]
   Genes: HAKCLJGL_02300 or HAKCLJGL_02196

127. fatty-acid-CoA thioesterase (tetradecenoate) (FACOAE141)
   H2O + (9Z)-myristoleoyl-CoA(4-) → coenzyme A(4-) + hydron + myristoleate  (cytosol)
   Genes: HAKCLJGL_04172

128. fatty-acid-CoA ligase (hexadecenoate transport via vectoral Co-A coupling) (FACOAL161t2pp)
   ATP(4-) [cytosol] + coenzyme A(4-) [cytosol] + hydron [periplasm] + palmitoleate [periplasm] → adenosine 5'-monophosphate(2-) [cytosol] + hydron [cytosol] + palmitoleoyl-CoA(4-) [cytosol] + diphosphate(3-) [cytosol]
   Genes: HAKCLJGL_02196 or HAKCLJGL_02300

129. fatty-acid-CoA thioesterase (hexadecenoate) (FACOAE161)
   H2O + palmitoleoyl-CoA(4-) → coenzyme A(4-) + hydron + palmitoleate  (cytosol)
   Genes: HAKCLJGL_04172

130. glucosamine-1-phosphate N-acetyltransferase (G1PACT), EC 2.3.1.157, 2.3.1.4
   acetyl-CoA(4-) + alpha-D-glucosamine 1-phosphate(1-) → N-acetyl-alpha-D-glucosamine 1-phosphate(2-) + coenzyme A(4-) + hydron  (cytosol)
   Genes: HAKCLJGL_00012

131. glutamine-fructose-6-phosphate transaminase (GF6PTA), EC 2.6.1.16
   beta-D-fructofuranose 6-phosphate(2-) + L-glutamine → alpha-D-glucosamine 6-phosphate(1-) + L-glutamate(1-)  (cytosol)
   Genes: HAKCLJGL_00013

132. Ethanolamine ammonia-lyase (ETHAAL), EC 4.3.1.7
   ethanolaminium(1+) → acetaldehyde + ammonium  (cytosol)
   Genes: HAKCLJGL_01392 and HAKCLJGL_01393

133. myo-inositol 1-phosphatase (MI1PP), EC 3.1.3.25
   H2O + 1D-myo-inositol 1-phosphate(2-) → myo-inositol + phosphate  (cytosol)
   Genes: HAKCLJGL_01302

134. undecaprenyl-diphosphatase (UDCPDP)
   H2O + ditrans,polycis-undecaprenyl diphosphate(3-) → hydron + phosphate + ditrans,polycis-undecaprenyl phosphate(2-)  (cytosol)
   Genes: HAKCLJGL_03745 or HAKCLJGL_02520 or HAKCLJGL_00757

135. undecaprenyl-diphosphatase (periplasm) (UDCPDPpp)
   H2O + ditrans,polycis-undecaprenyl diphosphate(3-) → hydron + phosphate + ditrans,polycis-undecaprenyl phosphate(2-)  (periplasm)
   Genes: HAKCLJGL_02520 or HAKCLJGL_00757 or HAKCLJGL_03745

136. 5-keto-4-deoxyuronate isomerase (KDUI)
   5-dehydro-4-deoxy-D-glucuronate → 3-deoxy-D-glycero-hexo-2,5-diulosonate  (cytosol)
   Genes: HAKCLJGL_00986

137. ?-D-xyloside xylohydrolase (__Ecoli_panGEMs__XYHDL)
   Isoprimeverose + H2O → D-glucopyranose + D-xylopyranose  (cytosol)
   Genes: HAKCLJGL_00142

138. UDPgalactopyranose mutase (UDPGALM), EC 5.4.99.9
   UDP-alpha-D-galactose(2-) → UDP-alpha-D-galactofuranose(2-)  (cytosol)
   Genes: GAP

Genes: HAKCLJGL_00637, HAKCLJGL_00012, HAKCLJGL_00624, HAKCLJGL_05102, HAKCLJGL_05300, HAKCLJGL_01856, HAKCLJGL_03217, HAKCLJGL_00993, HAKCLJGL_05297, HAKCLJGL_05298, HAKCLJGL_05097, HAKCLJGL_04587, HAKCLJGL_04584, HAKCLJGL_05296, HAKCLJGL_01867, HAKCLJGL_04589, HAKCLJGL_04583, HAKCLJGL_04586, HAKCLJGL_01874, HAKCLJGL_04588, HAKCLJGL_00013, HAKCLJGL_01392, HAKCLJGL_01393, HAKCLJGL_01877, HAKCLJGL_01302, HAKCLJGL_01881, HAKCLJGL_05295, HAKCLJGL_05299, HAKCLJGL_05291, HAKCLJGL_05302, HAKCLJGL_05293, HAKCLJGL_02300, HAKCLJGL_02196, HAKCLJGL_03745, HAKCLJGL_02520, HAKCLJGL_00757, HAKCLJGL_04172, HAKCLJGL_01857, HAKCLJGL_04247, HAKCLJGL_04582, HAKCLJGL_03627, HAKCLJGL_01505, HAKCLJGL_02531, HAKCLJGL_03218, HAKCLJGL_04497, HAKCLJGL_03216, HAKCLJGL_00986, HAKCLJGL_04223, HAKCLJGL_01375, HAKCLJGL_00142, HAKCLJGL_03402, HAKCLJGL_03401, HAKCLJGL_01861, GAP